AGORA2 Streptococcus mutans N66: Fructose and mannose metabolism
Organism: Streptococcus mutans N66
14 reactions and 22 genes.

reaction | equation | compartment | EC | gene rule | PMID
Fructose-2, 6-Bisphosphate 2-Phosphatase | beta-D-fructofuranose 2,6-bisphosphate(4-) + H2O → D-Fructose 6-phosphate + phosphate | cytosol | 3.1.3.46 | SMU76_RS01315 | -
mannitol-1-phosphate 5-dehydrogenase | D-Mannitol 1-phosphate + NAD+ ⇌ D-Fructose 6-phosphate + H+ + NADH | cytosol | 1.1.1.17 | (SMU76_RS06015 or WP_002262168.1) or (SMU76_RS06015 or WP_002262168.1) | -
Mannose-6-Phosphate Isomerase | D-Mannose 6-phosphate ⇌ D-Fructose 6-phosphate | cytosol | 5.3.1.8 | WP_002262655.1 or SMU76_RS01035 | -
sorbitol-6-phosphate dehydrogenase | NAD+ + D-Sorbitol 6-phosphate ⇌ D-Fructose 6-phosphate + H+ + NADH | cytosol | 1.1.1.140 | (SMU76_RS04455 or WP_002278496.1) or (WP_002278496.1 or SMU76_RS04455) | -
Fucokinase | ATP + L-fucose → ADP + L-Fucose 1-phosphate + H+ | cytosol | 2.7.1.52 | pfkB or SMU76_RS00385 or pfkB or SMU76_RS06935 | -
Hexokinase (D-Mannose:ATP) | ATP + D-Mannose → ADP + H+ + D-Mannose 6-phosphate | cytosol | 2.7.1.1, 2.7.1.7 | - | -
Alpha-galactosidase (EC 3.2.1.22) | H2O + mannotriose (beta-1,4) ⇌ D-Galactose + Melibiose | cytosol | 3.2.1.22 | SMU76_RS02145 or WP_002290347.1 | -
D-Sorbitol Dehydrogenase (D-Fructose Producing) | NAD+ + D-glucitol → D-Fructose + H+ + NADH | cytosol | 1.1.1.14, 1.1.1.15 | - | -
Hexokinase (D-Fructose:ATP) | ATP + D-Fructose → ADP + D-Fructose 6-phosphate + H+ | cytosol | 2.7.1.1, 2.7.1.4 | SMU76_RS01030 or WP_002267139.1 | -
Ketohexokinase | ATP + D-Fructose → ADP + D-Fructose 1-phosphate + H+ | cytosol | 2.7.1.3 | SMU76_RS06260 | -
D-Fructose 1-Phosphate D-Glyceraldehyde-3-Phosphate-Lyase | D-Fructose 1-phosphate ⇌ Dihydroxyacetone phosphate + D-Glyceraldehyde | cytosol | 4.1.2.13 | SMU76_RS00660 | -
Triokinase | ATP + D-Glyceraldehyde → ADP + Glyceraldehyde 3-phosphate + H+ | cytosol | 2.7.1.28 | WP_002263192.1 or SMU76_RS01545 | -
xylose isomerase | D-glucose ⇌ D-Fructose | cytosol | 5.3.1.5 | I6L88_RS07480 or SMU76_RS04460 | -
salicylaldehyde:NAD+ oxidoreductase | H2O + NAD+ + Salicylaldehyde ⇌ 2 H+ + NADH + Salicylic acid, o-Hydroxybenzoic acid | cytosol | - | I6L88_RS04405 or SMU76_RS09465 | -

Genes: SMU76_RS00660, SMU76_RS01315, pfkB, SMU76_RS00385, SMU76_RS06935, SMU76_RS01030, WP_002267139.1, SMU76_RS06260, SMU76_RS06015, WP_002262168.1, WP_002262655.1, SMU76_RS01035, SMU76_RS02145, WP_002290347.1, SMU76_RS04455, WP_002278496.1, I6L88_RS04405, SMU76_RS09465, WP_002263192.1, SMU76_RS01545, I6L88_RS07480, SMU76_RS04460